Unassigned in Escherichia coli FRIK523
Subsystem of AGORA2 Escherichia coli FRIK523, a genome-scale metabolic model of Escherichia coli FRIK523, version 2.01. It holds 5 reactions and 8 genes.

- ATP + H+ + Propionate → Propinol adenylate + Diphosphate in the cytosol. Propanoate:CoA ligase (AMP-forming) irreversible, encoded by WP_000078217.1 or BC86_RS27485.
- Propinol adenylate + CoA ⇌ AMP + H+ + Propanoyl-CoA in the cytosol. Propinol Adenylate:Coa Ligase (AMP-Forming) Ec:6.2.1.17 Ec:6.2.1.1, encoded by BC86_RS27485 or WP_000078217.1.
- ATP + D-glycerate → 3-Phospho-D-glycerate + ADP + H+ in the cytosol. ATP:(R)-Glycerate 3-Phosphotransferase Ec:2.7.1.31, encoded by (WP_000706350.1 or WP_001301934.1 or BC86_RS04390) or (BC86_RS13325 or BC86_RS18415).
- Isocitrate + NADP+ ⇌ oxalatosuccinate(3-) + H+ + NADPH in the cytosol. Isocitrate:NADP+ Oxidoreductase (Decarboxylating) Ec:1.1.1.42, encoded by BC86_RS09645.
- oxalatosuccinate(3-) + H+ → 2-Oxoglutarate + CO2 in the cytosol. Oxalosuccinate:NADP+ Oxidoreductase (Decarboxylating) Ec:1.1.1.42, encoded by BC86_RS09645.

Genes: BC86_RS09645, BC86_RS27485, WP_000078217.1, WP_000706350.1, WP_001301934.1, BC86_RS04390, BC86_RS13325, BC86_RS18415